A KEGG organism pathway
Organism: Leptospira weilii (Prokaryotes > Bacteria > Spirochaetota > Leptospira) (part 4 of 5)
The steps and any description are KEGG's general ones. This genome's genes are matched to them by orthology.

Further reactions:
* (2S)-Methylsuccinyl-CoA <=> 2-Methylfumaryl-CoA. (2S)-Methylsuccinyl-CoA + Electron-transferring flavoprotein <=> 2-Methylfumaryl-CoA + Reduced electron-transferring flavoprotein (R09293, EC 1.3.8.12). Catalysed by (2S)-methylsuccinyl-CoA dehydrogenase: FHG68_15305.
* 2-Oxoglutarate <=> L-Glutamate. L-Glutamate + NADP+ + H2O <=> 2-Oxoglutarate + Ammonia + NADPH + H+ (R00248, EC 1.4.1.13). Catalysed by glutamate synthase (NADPH) large chain: gltB (FHG68_04170).
* D-Erythrose 4-phosphate + Glycerone phosphate <=> Sedoheptulose 1,7-bisphosphate. Sedoheptulose 1,7-bisphosphate <=> Glycerone phosphate + D-Erythrose 4-phosphate (R01829, EC 4.1.2.13). Catalysed by fructose-bisphosphate aldolase, class I: FHG68_08110.
* trans-Anhydromevalonate 5-phosphate <=> Isopentenyl phosphate. trans-Anhydromevalonate 5-phosphate <=> Isopentenyl phosphate + CO2 (R12895, EC 4.1.1.126). Catalysed by flavin prenyltransferase: FHG68_10520.
* CTP + D-Ribitol 5-phosphate <=> CDP-ribitol. CTP + D-Ribitol 5-phosphate <=> Diphosphate + CDP-ribitol (R02921, EC 2.7.7.40). Catalysed by D-ribitol-5-phosphate cytidylyltransferase: FHG68_02825.
* 5-Oxopentanoate <=> Glutarate. 5-Oxopentanoate + NAD+ + H2O <=> Glutarate + NADH + H+ (R02401, EC 1.2.1.20). Catalysed by succinate-semialdehyde dehydrogenase / glutarate-semialdehyde dehydrogenase: FHG68_18935.
* 2-Phosphoglycolate <=> Glycolate. 2-Phosphoglycolate + H2O <=> Glycolate + Orthophosphate (R01334, EC 3.1.3.18). Catalysed by phosphoglycolate phosphatase: FHG68_06160.
* Malonyl-[acp] methyl ester <=> 3-Ketoglutaryl-[acp] methyl ester. Malonyl-[acp] methyl ester + Malonyl-[acyl-carrier protein] <=> 3-Ketoglutaryl-[acp] methyl ester + CO2 + Acyl-carrier protein (R10115, EC 2.3.1.179). Catalysed by 3-oxoacyl-[acyl-carrier-protein] synthase II: FHG68_13940.
* 3-Ketoglutaryl-[acp] methyl ester <=> 3-Hydroxyglutaryl-[acp] methyl ester. 3-Ketoglutaryl-[acp] methyl ester + NADPH + H+ <=> 3-Hydroxyglutaryl-[acp] methyl ester + NADP+ (R10116, EC 1.1.1.100). Catalysed by 3-oxoacyl-[acyl-carrier protein] reductase: FHG68_00080, fabG, FHG68_10475, FHG68_16300, FHG68_20070.
* Glutaryl-[acp] methyl ester <=> 3-Ketopimeloyl-[acp] methyl ester. Glutaryl-[acp] methyl ester + Malonyl-[acyl-carrier protein] <=> 3-Ketopimeloyl-[acp] methyl ester + CO2 + Acyl-carrier protein (R10119, EC 2.3.1.179). Catalysed by 3-oxoacyl-[acyl-carrier-protein] synthase II: FHG68_13940.
* 3-Ketopimeloyl-[acp] methyl ester <=> 3-Hydroxypimeloyl-[acp] methyl ester. 3-Ketopimeloyl-[acp] methyl ester + NADPH + H+ <=> 3-Hydroxypimeloyl-[acp] methyl ester + NADP+ (R10120, EC 1.1.1.100). Catalysed by 3-oxoacyl-[acyl-carrier protein] reductase: FHG68_00080, fabG, FHG68_10475, FHG68_16300, FHG68_20070.
* Uridine <=> alpha-D-Ribose 1-phosphate. Uridine + Orthophosphate <=> Uracil + alpha-D-Ribose 1-phosphate (R01876, EC 2.4.2.2). Catalysed by purine/pyrimidine-nucleoside phosphorylase: FHG68_18005.
* Demethylmenaquinol <=> Menaquinol. Demethylmenaquinol + S-Adenosyl-L-methionine <=> Menaquinol + S-Adenosyl-L-homocysteine (R09736, EC 2.1.1.163). Catalysed by demethylmenaquinone methyltransferase / 2-methoxy-6-polyprenyl-1,4-benzoquinol methylase: FHG68_20280.
* 4-Hydroxybenzoate + all-trans-Polyprenyl diphosphate <=> 4-Hydroxy-3-polyprenylbenzoate. all-trans-Polyprenyl diphosphate + 4-Hydroxybenzoate <=> 4-Hydroxy-3-polyprenylbenzoate + Diphosphate (R05000, EC 2.5.1.39). Catalysed by 4-hydroxybenzoate polyprenyltransferase: FHG68_10515.
* 4-Hydroxy-3-polyprenylbenzoate <=> 2-Polyprenylphenol. 2-Polyprenylphenol + CO2 <=> 4-Hydroxy-3-polyprenylbenzoate (R04985, EC 4.1.1.98). Catalysed by flavin prenyltransferase: FHG68_10520.
* 2-Methoxy-6-all-trans-polyprenyl-1,4-benzoquinol <=> 5-Methoxy-2-methyl-3-(all-trans-polyprenyl)benzene-1,4-diol. S-Adenosyl-L-methionine + 2-Methoxy-6-all-trans-polyprenyl-1,4-benzoquinol <=> S-Adenosyl-L-homocysteine + 5-Methoxy-2-methyl-3-(all-trans-polyprenyl)benzene-1,4-diol (R09737, EC 2.1.1.201). Catalysed by demethylmenaquinone methyltransferase / 2-methoxy-6-polyprenyl-1,4-benzoquinol methylase: FHG68_20280.
* N-Succinyl-2-L-amino-6-oxoheptanedioate <=> N-Succinyl-LL-2,6-diaminoheptanedioate. N-Succinyl-LL-2,6-diaminoheptanedioate + 2-Oxoglutarate <=> N-Succinyl-2-L-amino-6-oxoheptanedioate + L-Glutamate (R04475, EC 2.6.1.17). Catalysed by acetylornithine/N-succinyldiaminopimelate aminotransferase: FHG68_09520.
* Cob(II)yrinate a,c diamide <=> Adenosyl cobyrinate a,c diamide. 2 ATP + 2 Cob(II)yrinate a,c diamide + [Reduced NADPH---hemoprotein reductase] <=> 2 Triphosphate + 2 Adenosyl cobyrinate a,c diamide + [Oxidized NADPH---hemoprotein reductase] (R12184, EC 2.5.1.17). Catalysed by cob(I)alamin adenosyltransferase: FHG68_10865.
* Dimethylbenzimidazole <=> N1-(5-Phospho-alpha-D-ribosyl)-5,6-dimethylbenzimidazole. Nicotinate D-ribonucleotide + Dimethylbenzimidazole <=> Nicotinate + N1-(5-Phospho-alpha-D-ribosyl)-5,6-dimethylbenzimidazole + H+ (R04148, EC 2.4.2.21). Catalysed by nicotinate-nucleotide--dimethylbenzimidazole phosphoribosyltransferase: cobT (FHG68_18495).
* N1-(5-Phospho-alpha-D-ribosyl)-5,6-dimethylbenzimidazole <=> alpha-Ribazole. N1-(5-Phospho-alpha-D-ribosyl)-5,6-dimethylbenzimidazole + H2O <=> alpha-Ribazole + Orthophosphate (R04594, EC 3.1.3.73). Catalysed by alpha-ribazole phosphatase: cobC (FHG68_18505).
* trans-Cinnamate <=> cis-3-(3-Carboxyethenyl)-3,5-cyclohexadiene-1,2-diol. trans-Cinnamate + Oxygen + NADH + H+ <=> cis-3-(3-Carboxyethenyl)-3,5-cyclohexadiene-1,2-diol + NAD+ (R06783, EC 1.14.12.19). Catalysed by 3-phenylpropionate/trans-cinnamate dioxygenase ferredoxin component: FHG68_16820.
* 2-(1,2-Epoxy-1,2-dihydrophenyl)acetyl-CoA <=> 2-Oxepin-2(3H)-ylideneacetyl-CoA (R09837, EC 5.3.3.18). Catalysed by 2-(1,2-epoxy-1,2-dihydrophenyl)acetyl-CoA isomerase: FHG68_14050.
* 3-Oxo-5,6-dehydrosuberyl-CoA <=> 5-Carboxy-2-pentenoyl-CoA. 3-Oxo-5,6-dehydrosuberyl-CoA + CoA <=> 5-Carboxy-2-pentenoyl-CoA + Acetyl-CoA (R09839, EC 2.3.1.223). Catalysed by 2-(1,2-epoxy-1,2-dihydrophenyl)acetyl-CoA isomerase: FHG68_14050.
* 3-Oxoadipyl-CoA <=> Succinyl-CoA. Succinyl-CoA + Acetyl-CoA <=> CoA + 3-Oxoadipyl-CoA (R00829, EC 2.3.1.16). Catalysed by acetyl-CoA acyltransferase: FHG68_06220.
* 3,4-Dihydroxy-L-phenylalanine <=> 4,5-seco-Dopa. 3,4-Dihydroxy-L-phenylalanine + Oxygen <=> 4,5-seco-Dopa (R08836, EC 1.13.11.-). Catalysed by 4,5-DOPA dioxygenase extradiol: ygiD (FHG68_17645).
* 2,5-Diamino-6-(5-phospho-D-ribosylamino)pyrimidin-4(3H)-one <=> 2,5-Diamino-6-(5-phospho-D-ribitylamino)pyrimidin-4(3H)-one. 2,5-Diamino-6-(5-phospho-D-ribosylamino)pyrimidin-4(3H)-one + NADH + H+ <=> 2,5-Diamino-6-(5-phospho-D-ribitylamino)pyrimidin-4(3H)-one + NAD+ (R09375, EC 1.1.1.302). Catalysed by 2,5-diamino-6-(ribosylamino)-4(3H)-pyrimidinone 5'-phosphate reductase: FHG68_02560.
* (Z)-But-2-ene-1,2,3-tricarboxylate <=> (2S,3R)-3-Hydroxybutane-1,2,3-tricarboxylate. (2S,3R)-3-Hydroxybutane-1,2,3-tricarboxylate <=> (Z)-But-2-ene-1,2,3-tricarboxylate + H2O (R04425, EC 4.2.1.99). Catalysed by aconitate hydratase A / 2-methylisocitrate dehydratase: FHG68_20685.
* Oxaloacetate <=> L-Aspartate. L-Aspartate + 2-Oxoglutarate <=> Oxaloacetate + L-Glutamate (R00355, EC 2.6.1.1). Catalysed by aspartate aminotransferase: FHG68_09415.
* Pyruvate <=> L-Alanine. L-Alanine + 2-Oxoglutarate <=> Pyruvate + L-Glutamate (R00258, EC 2.6.1.2). Catalysed by alanine-synthesizing transaminase: FHG68_18405.
* Anthraniloyl-CoA <=> 2-Methylquinolin-4-ol. Anthraniloyl-CoA + 2 Malonyl-CoA <=> 2-Methylquinolin-4-ol + 3 CO2 + 3 CoA (R12049, EC 2.3.1.-). Catalysed by acyl carrier protein: acpP (FHG68_05610).
* Indoleglycerol phosphate <=> Indole. Indoleglycerol phosphate <=> Indole + D-Glyceraldehyde 3-phosphate (R02340, EC 4.2.1.20). Catalysed by tryptophan synthase alpha chain: FHG68_05545; tryptophan synthase beta chain: trpB.
* Nitrite <=> Nitric oxide. Nitric oxide + H2O + Ferricytochrome c <=> Nitrite + Ferrocytochrome c + H+ (R00783, EC 1.7.2.1). Catalysed by nitrite reductase (NO-forming): FHG68_08155.
* Nitrite <=> Nitric oxide. Nitric oxide + H2O + Oxidized azurin <=> Nitrite + Reduced azurin + H+ (R00785, EC 1.7.2.1). Catalysed by nitrite reductase (NO-forming): FHG68_08155.
* Acetate <=> Acetyl-CoA. ATP + Acetate + CoA <=> AMP + Diphosphate + Acetyl-CoA (R00235, EC 6.2.1.1). Catalysed by acetyl-CoA synthetase: acs (FHG68_19020).
* 5,10-Methylenetetrahydrofolate <=> 5-Methyltetrahydrofolate. 5-Methyltetrahydrofolate + NAD+ <=> 5,10-Methylenetetrahydrofolate + NADH + H+ (R07168, EC 1.5.1.54). Catalysed by methylenetetrahydrofolate reductase (NADH): metF (FHG68_19475).
* Thiamin monophosphate <=> Thiamine. Thiamin monophosphate + H2O <=> Thiamine + Orthophosphate (R02135, EC 3.1.3.100). Catalysed by ribosome biogenesis GTPase / thiamine phosphate phosphatase: rsgA (FHG68_00605), rsgA (FHG68_02720).
* 2-trans,6-trans-Farnesal <=> Farnesoic acid. 2-trans,6-trans-Farnesal + NAD+ + H2O <=> Farnesoic acid + NADH + H+ (R08146, EC 1.2.1.3). Catalysed by aldehyde dehydrogenase (NAD+): FHG68_16200.
* 7,8-Dihydroneopterin 3'-triphosphate <=> 6-Pyruvoyltetrahydropterin. 7,8-Dihydroneopterin 3'-triphosphate <=> 6-Pyruvoyltetrahydropterin + Triphosphate (R04286, EC 4.2.3.12). Catalysed by 6-pyruvoyltetrahydropterin/6-carboxytetrahydropterin synthase: FHG68_07875, queD.
* Ammonia <=> L-Glutamine. ATP + L-Glutamate + Ammonia <=> ADP + Orthophosphate + L-Glutamine (R00253, EC 6.3.1.2). Catalysed by glutamine synthetase: glnA (FHG68_06900).
* (2R)-3-Sulfolactate <=> 3-Sulfopyruvate. (2R)-3-Sulfolactate + NAD+ <=> 3-Sulfopyruvate + NADH + H+ (R07136, EC 1.1.1.37). Catalysed by malate dehydrogenase: FHG68_09460.
* Acetyl-CoA + Malonyl-[acyl-carrier protein] <=> Acetoacetyl-[acp]. Acetyl-CoA + Malonyl-[acyl-carrier protein] <=> Acetoacetyl-[acp] + CoA + CO2 (R10707, EC 2.3.1.180). Catalysed by 3-oxoacyl-[acyl-carrier-protein] synthase III: FHG68_13970.
* 3-Aminopropanal <=> beta-Alanine. 3-Aminopropanal + NAD+ + H2O <=> beta-Alanine + NADH + H+ (R00904, EC 1.2.1.3). Catalysed by aldehyde dehydrogenase (NAD+): FHG68_16200.
* 8-Amino-7-(carboxyamino)nonanoate <=> Dethiobiotin. 8-Amino-7-(carboxyamino)nonanoate + ATP <=> Dethiobiotin + ADP + Orthophosphate (R12934, EC 6.3.3.3). Catalysed by dethiobiotin synthetase: bioD.
* CDP-3,6-dideoxy-D-glucose <=> CDP-3,6-dideoxy-D-mannose (R04266, EC 5.1.3.10). Catalysed by CDP-paratose 2-epimerase: FHG68_03500.
* L-Glutamate + L-Cysteine <=> gamma-L-Glutamyl-L-cysteine. ATP + L-Glutamate + L-Cysteine <=> ADP + Orthophosphate + gamma-L-Glutamyl-L-cysteine (R00894, EC 6.3.2.2). Catalysed by glutamate---cysteine ligase: gshA (FHG68_09295).
* UDP-2-acetamido-2-deoxy-alpha-D-ribo-hex-3-uluronate <=> UDP-2-acetamido-3-amino-2,3-dideoxy-alpha-D-glucuronate. UDP-2-acetamido-2-deoxy-alpha-D-ribo-hex-3-uluronate + L-Glutamate <=> UDP-2-acetamido-3-amino-2,3-dideoxy-alpha-D-glucuronate + 2-Oxoglutarate (R10141, EC 2.6.1.98). Catalysed by UDP-2-acetamido-2-deoxy-ribo-hexuluronate aminotransferase: FHG68_16220.
* Decaprenol phosphate + UDP-N-acetyl-D-glucosamine <=> GlcNAc-pyrophosphoryldecaprenol. UDP-N-acetyl-D-glucosamine + Decaprenol phosphate <=> UMP + GlcNAc-pyrophosphoryldecaprenol (R12075, EC 2.7.8.35). Catalysed by UDP-GlcNAc:undecaprenyl-phosphate/decaprenyl-phosphate GlcNAc-1-phosphate transferase: FHG68_05450.
* S-Adenosyl-L-homocysteine <=> L-Homocysteine. S-Adenosyl-L-homocysteine + H2O <=> Adenosine + L-Homocysteine (R00192, EC 3.13.2.1). Catalysed by adenosylhomocysteinase: FHG68_20005.
* 1D-myo-Inositol 3-phosphate <=> myo-Inositol. 1D-myo-Inositol 3-phosphate + H2O <=> myo-Inositol + Orthophosphate (R01187, EC 3.1.3.25). Catalysed by myo-inositol-1(or 4)-monophosphatase: FHG68_00140, FHG68_01085, FHG68_08390, FHG68_10435.
* N4-Acetylaminobutanal <=> 4-Acetamidobutanoate. N4-Acetylaminobutanal + NAD+ + H2O <=> 4-Acetamidobutanoate + NADH + H+ (R05050, EC 1.2.1.3). Catalysed by aldehyde dehydrogenase (NAD+): FHG68_16200.
* (S)-Malate <=> Pyruvate + CO2. (S)-Malate + NADP+ <=> Pyruvate + CO2 + NADPH + H+ (R00216, EC 1.1.1.40). Catalysed by malate dehydrogenase (oxaloacetate-decarboxylating)(NADP+): FHG68_00785.
* 1-Acyl-sn-glycerol 3-phosphate <=> Phosphatidate. Phosphatidate + CoA <=> 1-Acyl-sn-glycerol 3-phosphate + Acyl-CoA (R02241, EC 2.3.1.51). Catalysed by 1-acyl-sn-glycerol-3-phosphate acyltransferase: FHG68_05835, FHG68_08930.
* 2,5-Dioxopentanoate <=> 2-Oxoglutarate. 2,5-Dioxopentanoate + NADP+ + H2O <=> 2-Oxoglutarate + NADPH + H+ (R00264, EC 1.2.1.3). Catalysed by aldehyde dehydrogenase (NAD+): FHG68_16200.
* (S)-1-Pyrroline-5-carboxylate <=> L-Proline. L-Proline + NAD+ <=> (S)-1-Pyrroline-5-carboxylate + NADH + H+ (R01248, EC 1.5.1.2). Catalysed by pyrroline-5-carboxylate reductase: proC.
* Sedoheptulose 7-phosphate <=> D-glycero-alpha-D-manno-Heptose 7-phosphate (R09769, EC 5.3.1.28). Catalysed by D-sedoheptulose 7-phosphate isomerase: FHG68_08370, FHG68_09220.
* N-Acetylmuramic acid alpha-1-phosphate <=> UDP-N-acetylmuramate. N-Acetylmuramic acid alpha-1-phosphate + UTP <=> UDP-N-acetylmuramate + Diphosphate (R11025, EC 2.7.7.99). Catalysed by N-acetyl-alpha-D-muramate 1-phosphate uridylyltransferase: FHG68_15490.
* Prephenate <=> Phenylpyruvate. Prephenate <=> Phenylpyruvate + H2O + CO2 (R01373, EC 4.2.1.51). Catalysed by chorismate mutase / prephenate dehydratase: pheA.
* Phenylpyruvate <=> L-Phenylalanine. L-Phenylalanine + 2-Oxoglutarate <=> Phenylpyruvate + L-Glutamate (R00694, EC 2.6.1.1, 2.6.1.9). Catalysed by aspartate aminotransferase: FHG68_09415; histidinol-phosphate aminotransferase: FHG68_14180.
* Succinate semialdehyde <=> Succinate. Succinate semialdehyde + NAD+ + H2O <=> Succinate + NADH + H+ (R00713, EC 1.2.1.16). Catalysed by succinate-semialdehyde dehydrogenase / glutarate-semialdehyde dehydrogenase: FHG68_18935.
* Succinate semialdehyde <=> Succinate. Succinate semialdehyde + NADP+ + H2O <=> Succinate + NADPH + H+ (R00714, EC 1.2.1.16, 1.2.1.79). Catalysed by succinate-semialdehyde dehydrogenase / glutarate-semialdehyde dehydrogenase: FHG68_18935.
* L-Arogenate <=> L-Phenylalanine. L-Arogenate <=> L-Phenylalanine + H2O + CO2 (R00691, EC 4.2.1.51). Catalysed by chorismate mutase / prephenate dehydratase: pheA.
* D-Glucose 1-phosphate <=> D-Glucose 6-phosphate (R08639, EC 5.4.2.2). Catalysed by phosphoglucomutase: FHG68_09525.
* GDP-4-dehydro-6-deoxy-D-mannose <=> GDP-L-fucose. GDP-L-fucose + NADP+ <=> GDP-4-dehydro-6-deoxy-D-mannose + NADPH + H+ (R05692, EC 1.1.1.271). Catalysed by GDP-L-fucose synthase: FHG68_08205.
* Hexadecanoic acid <=> Palmitoyl-CoA. ATP + Hexadecanoic acid + CoA <=> AMP + Palmitoyl-CoA + Diphosphate (R01280, EC 6.2.1.3). Catalysed by long-chain-fatty-acid---CoA ligase: FHG68_00450, FHG68_09620, FHG68_10415.
* Ubiquinone + NADH + H+ => Ubiquinol + NAD+. Ubiquinone + NADH + H+ + 4 H+ <=> Ubiquinol + NAD+ + 4 H+ (R11945, EC 7.1.1.2). Catalysed by NADH-quinone oxidoreductase subunit A: FHG68_16015; NADH-quinone oxidoreductase subunit B: FHG68_16010; NADH-quinone oxidoreductase subunit C: FHG68_16005; NADH-quinone oxidoreductase subunit D: FHG68_16000; NADH-quinone oxidoreductase subunit E: nuoE (FHG68_15995); NADH-quinone oxidoreductase subunit F: nuoF (FHG68_15990); NADH-quinone oxidoreductase subunit G: FHG68_00705; NADH-quinone oxidoreductase subunit H: nuoH (FHG68_15985); NADH-quinone oxidoreductase subunit I: FHG68_00710; NADH-quinone oxidoreductase subunit J: FHG68_15980; NADH-quinone oxidoreductase subunit K: nuoK (FHG68_15975); NADH-quinone oxidoreductase subunit L: nuoL (FHG68_15970); NADH-quinone oxidoreductase subunit M: FHG68_15965; NADH-quinone oxidoreductase subunit N: FHG68_15960.
* D-Ribose 5-phosphate <=> 5-Phospho-alpha-D-ribose 1-diphosphate. ATP + D-Ribose 5-phosphate <=> AMP + 5-Phospho-alpha-D-ribose 1-diphosphate (R01049, EC 2.7.6.1). Catalysed by ribose-phosphate pyrophosphokinase: FHG68_16560.
* 2-Oxoadipate <=> Glutaryl-CoA. 2-Oxoadipate + CoA + NAD+ <=> Glutaryl-CoA + CO2 + NADH + H+ (R01933, EC 1.2.1.-). Catalysed by dihydrolipoyl dehydrogenase: lpdA; 2-oxoglutarate dehydrogenase E2 component (dihydrolipoamide succinyltransferase): odhB.
* Malonyl-[acyl-carrier protein] + Hexadecanoyl-[acp] <=> 3-Oxostearoyl-[acp]. Hexadecanoyl-[acp] + Malonyl-[acyl-carrier protein] <=> 3-Oxostearoyl-[acp] + Acyl-carrier protein + CO2 (R07762, EC 2.3.1.179). Catalysed by 3-oxoacyl-[acyl-carrier-protein] synthase II: FHG68_13940.
* 3-Oxostearoyl-[acp] <=> (3R)-3-Hydroxyoctadecanoyl-[acyl-carrier protein]. 3-Oxostearoyl-[acp] + NADPH + H+ <=> (3R)-3-Hydroxyoctadecanoyl-[acyl-carrier protein] + NADP+ (R07763, EC 1.1.1.100). Catalysed by 3-oxoacyl-[acyl-carrier protein] reductase: FHG68_00080, fabG, FHG68_10475, FHG68_16300, FHG68_20070.
* Octanoic acid <=> [Lipoyl-carrier protein E2]-N6-octanoyl-L-lysine. ATP + Octanoic acid + Lipoyl-carrier protein E2 <=> [Lipoyl-carrier protein E2]-N6-octanoyl-L-lysine + AMP + Diphosphate (R12429, EC 6.3.1.20). Catalysed by lipoate---protein ligase: FHG68_13615.
* CoA <=> Acyl-carrier protein. CoA + Apo-[acyl-carrier protein] <=> Adenosine 3',5'-bisphosphate + Acyl-carrier protein (R01625, EC 2.7.8.7). Catalysed by holo-[acyl-carrier protein] synthase: acpS (FHG68_05475).
* Pantetheine 4'-phosphate <=> Dephospho-CoA. Dephospho-CoA + H2O <=> Pantetheine 4'-phosphate + AMP (R03036, EC 3.6.1.9). Catalysed by nucleoside triphosphate diphosphatase: mazG (FHG68_01655).
* Acetoacetyl-CoA <=> Acetoacetate. ATP + Acetoacetate + CoA <=> AMP + Diphosphate + Acetoacetyl-CoA (R01357, EC 6.2.1.16). Catalysed by acetoacetyl-CoA synthetase: FHG68_13680.
* Propanoyl-CoA <=> 2-Methylacetoacetyl-CoA. Propanoyl-CoA + Acetyl-CoA <=> CoA + 2-Methylacetoacetyl-CoA (R00927, EC 2.3.1.16). Catalysed by acetyl-CoA acyltransferase: FHG68_06220.
* L-Glutamate <=> L-Glutamine. L-Glutamine + H2O <=> L-Glutamate + Ammonia (R00256, EC 3.5.1.2, 6.3.5.5). Catalysed by carbamoyl-phosphate synthase large subunit: carB; carbamoyl-phosphate synthase small subunit: carA; phosphoribosylformylglycinamidine synthase subunit PurQ / glutaminase: purQ.
* 2-Oxoglutaramate <=> 2-Oxoglutarate. 2-Oxoglutaramate + H2O <=> 2-Oxoglutarate + Ammonia (R00269, EC 3.5.1.3). Catalysed by omega-amidase: FHG68_01060.
* L-Glutamate <=> D-Glutamate (R00260, EC 5.1.1.3). Catalysed by glutamate racemase: murI (FHG68_14625).
* 2-Oxoglutarate <=> L-Glutamate. 2 L-Glutamate + NADP+ <=> L-Glutamine + 2-Oxoglutarate + NADPH + H+ (R00114, EC 1.4.1.13). Catalysed by glutamate synthase (NADPH) large chain: gltB.
* 2-Hydroxy-3-oxopropanoate <=> 2-Dehydro-3-deoxy-D-glucarate. 2-Hydroxy-3-oxopropanoate + Pyruvate <=> 2-Dehydro-3-deoxy-D-glucarate (R03277, EC 4.1.2.20). Catalysed by 2-dehydro-3-deoxyglucarate aldolase: FHG68_08375.
* (4R)-4-Hydroxy-2-oxoglutarate <=> L-erythro-4-Hydroxyglutamate. L-erythro-4-Hydroxyglutamate + 2-Oxoglutarate <=> (4R)-4-Hydroxy-2-oxoglutarate + L-Glutamate (R05052, EC 2.6.1.1). Catalysed by aspartate aminotransferase: FHG68_09415.
* Acetate <=> Acetyl adenylate. ATP + Acetate <=> Diphosphate + Acetyl adenylate (R00316, EC 6.2.1.1). Catalysed by acetyl-CoA synthetase: acs.
* Acetyl adenylate <=> Acetyl-CoA. Acetyl adenylate + CoA <=> AMP + Acetyl-CoA (R00236, EC 6.2.1.1). Catalysed by acetyl-CoA synthetase: acs.
* Acetaldehyde <=> Acetate. Acetaldehyde + NAD+ + H2O <=> Acetate + NADH + H+ (R00710, EC 1.2.1.3). Catalysed by aldehyde dehydrogenase (NAD+): FHG68_16200.
* Acetyl phosphate <=> Acetate. Acetyl phosphate + H2O <=> Acetate + Orthophosphate (R00317, EC 3.6.1.7). Catalysed by acylphosphatase: FHG68_03300.
* Pyruvate <=> Acetyl-CoA. Pyruvate + CoA + NAD+ <=> Acetyl-CoA + CO2 + NADH + H+ (R00209, EC 1.2.1.104). Catalysed by pyruvate dehydrogenase E1 component subunit alpha: pdhA (FHG68_11450); pyruvate dehydrogenase E1 component subunit beta: FHG68_11455; dihydrolipoyl dehydrogenase: lpdA; pyruvate dehydrogenase E2 component (dihydrolipoyllysine-residue acetyltransferase): FHG68_11460.
* L-Cysteate <=> 3-Sulfopyruvate. L-Cysteate + 2-Oxoglutarate <=> 3-Sulfopyruvate + L-Glutamate (R02433, EC 2.6.1.1). Catalysed by aspartate aminotransferase: FHG68_09415.
* D-Alanine <=> D-Alanyl-D-alanine. ATP + 2 D-Alanine <=> ADP + Orthophosphate + D-Alanyl-D-alanine (R01150, EC 6.3.2.4). Catalysed by D-alanine-D-alanine ligase: FHG68_06185, FHG68_09050.
* Pyruvate <=> Mercaptopyruvate. Mercaptopyruvate + Thioredoxin <=> Hydrogen sulfide + Pyruvate + Thioredoxin disulfide (R03105, EC 2.8.1.2). Catalysed by thiosulfate/3-mercaptopyruvate sulfurtransferase: FHG68_05875.
* 3-Sulfinylpyruvate <=> 3-Sulfino-L-alanine. 3-Sulfino-L-alanine + 2-Oxoglutarate <=> 3-Sulfinylpyruvate + L-Glutamate (R02619, EC 2.6.1.1). Catalysed by aspartate aminotransferase: FHG68_09415.
* L-Cysteine + [Enzyme]-cysteine <=> [Enzyme]-S-sulfanylcysteine. [Enzyme]-cysteine + L-Cysteine <=> [Enzyme]-S-sulfanylcysteine + L-Alanine (R07460, EC 2.8.1.7). Catalysed by cysteine desulfurase: FHG68_10230.
* Mercaptopyruvate <=> L-Cysteine. L-Cysteine + 2-Oxoglutarate <=> Mercaptopyruvate + Glutamate (R00896, EC 2.6.1.1). Catalysed by aspartate aminotransferase: FHG68_09415.
* Phosphoenolpyruvate <=> Pyruvate. Nucleoside triphosphate + Pyruvate <=> NDP + Phosphoenolpyruvate (R02320, EC 2.7.1.40). Catalysed by pyruvate kinase: pyk.
* Oxaloacetate <=> L-Aspartate. L-Aspartate + H2O + Oxygen <=> Oxaloacetate + Ammonia + Hydrogen peroxide (R00357, EC 1.4.3.16). Catalysed by L-aspartate oxidase: nadB.
* 2-Oxoglutarate <=> Succinyl-CoA. 2-Oxoglutarate + CoA + NAD+ <=> Succinyl-CoA + CO2 + NADH + H+ (R08549, EC 1.2.1.105). Catalysed by 2-oxoglutarate dehydrogenase E1 component: FHG68_13570; dihydrolipoyl dehydrogenase: lpdA; 2-oxoglutarate dehydrogenase E2 component (dihydrolipoamide succinyltransferase): odhB.
* D-Glutamate <=> D-Glutamine. D-Glutamine + H2O <=> D-Glutamate + Ammonia (R01579, EC 3.5.1.2). Catalysed by phosphoribosylformylglycinamidine synthase subunit PurQ / glutaminase: purQ.
* 2-Methylpropanoyl-CoA <=> 2-Methylprop-2-enoyl-CoA. 2-Methylpropanoyl-CoA + Acceptor <=> 2-Methylprop-2-enoyl-CoA + Reduced acceptor (R02661, EC 1.3.8.7). Catalysed by acyl-CoA dehydrogenase: FHG68_11860, FHG68_15610, FHG68_16935, FHG68_18690.
* (S)-3-Hydroxyisobutyrate <=> (S)-Methylmalonate semialdehyde. (S)-3-Hydroxyisobutyrate + NAD+ <=> (S)-Methylmalonate semialdehyde + NADH + H+ (R05066, EC 1.1.1.31). Catalysed by 3-hydroxyisobutyrate dehydrogenase: FHG68_09025.
* (S)-Methylmalonate semialdehyde <=> Methylmalonate. (S)-Methylmalonate semialdehyde + NAD+ + H2O <=> Methylmalonate + NADH + H+ (R03869, EC 1.2.1.3). Catalysed by aldehyde dehydrogenase (NAD+): FHG68_16200.
* Itaconate <=> Itaconyl-CoA. ATP + Itaconate + CoA <=> ADP + Orthophosphate + Itaconyl-CoA (R02404, EC 6.2.1.5). Catalysed by succinyl-CoA synthetase alpha subunit: sucD; succinyl-CoA synthetase beta subunit: sucC.
* Glycerone phosphate <=> Methylglyoxal. Glycerone phosphate <=> Methylglyoxal + Orthophosphate (R01016, EC 4.2.3.3). Catalysed by methylglyoxal synthase: FHG68_05370.
* GTP <=> GMP. GTP + H2O <=> GMP + Diphosphate (R00426, EC 3.6.1.9). Catalysed by nucleoside triphosphate diphosphatase: mazG.
* GTP <=> Guanosine 3'-diphosphate 5'-triphosphate. ATP + GTP <=> AMP + Guanosine 3'-diphosphate 5'-triphosphate (R00429, EC 2.7.6.5). Catalysed by GTP diphosphokinase / guanosine-3',5'-bis(diphosphate) 3'-diphosphatase: FHG68_05235.
* Guanosine 3'-diphosphate 5'-triphosphate <=> Guanosine 3',5'-bis(diphosphate). Guanosine 3'-diphosphate 5'-triphosphate + H2O <=> Guanosine 3',5'-bis(diphosphate) + Orthophosphate (R03409, EC 3.6.1.11, 3.6.1.40). Catalysed by exopolyphosphatase / guanosine-5'-triphosphate,3'-diphosphate pyrophosphatase: FHG68_07835.
* Guanosine 3',5'-bis(diphosphate) <=> GDP. Guanosine 3',5'-bis(diphosphate) + H2O <=> GDP + Diphosphate (R00336, EC 3.1.7.2). Catalysed by GTP diphosphokinase / guanosine-3',5'-bis(diphosphate) 3'-diphosphatase: FHG68_05235.
* GDP <=> GTP. GTP + Pyruvate <=> GDP + Phosphoenolpyruvate (R00430, EC 2.7.1.40). Catalysed by pyruvate kinase: pyk.
* GTP <=> 3',5'-Cyclic GMP. GTP <=> 3',5'-Cyclic GMP + Diphosphate (R00434, EC 4.6.1.1). Catalysed by adenylate cyclase: FHG68_02755, FHG68_03980, FHG68_04075, FHG68_05560, FHG68_07440, FHG68_07945, FHG68_12855, FHG68_14165, FHG68_15330, FHG68_16335, FHG68_19940.
* Guanine <=> GMP. GMP + Diphosphate <=> Guanine + 5-Phospho-alpha-D-ribose 1-diphosphate (R01229, EC 2.4.2.8). Catalysed by hypoxanthine phosphoribosyltransferase: hpt (FHG68_18985).
* Xanthine <=> Xanthosine 5'-phosphate. Xanthosine 5'-phosphate + Diphosphate <=> Xanthine + 5-Phospho-alpha-D-ribose 1-diphosphate (R02142, EC 2.4.2.8). Catalysed by hypoxanthine phosphoribosyltransferase: hpt.
* Xanthosine 5'-phosphate <=> Xanthosine. Xanthosine 5'-phosphate + H2O <=> Xanthosine + Orthophosphate (R02719, EC 3.1.3.5). Catalysed by 5'/3'-nucleotidase: surE.
* Xanthosine <=> Xanthine. Xanthosine + Orthophosphate <=> Xanthine + alpha-D-Ribose 1-phosphate (R02297, EC 2.4.2.1). Catalysed by purine/pyrimidine-nucleoside phosphorylase: FHG68_18005.
* dGTP <=> dGMP. dGTP + H2O <=> dGMP + Diphosphate (R01855, EC 3.6.1.-). Catalysed by XTP/dITP diphosphohydrolase: rdgB (FHG68_00950).
* dGTP <=> Deoxyguanosine. dGTP + H2O <=> Deoxyguanosine + Triphosphate (R01856, EC 3.1.5.1). Catalysed by dGTPase: FHG68_10270.
* Deoxyguanosine <=> dGMP. dGMP + H2O <=> Deoxyguanosine + Orthophosphate (R01968, EC 3.1.3.5). Catalysed by 5'/3'-nucleotidase: surE.
* Folinic acid <=> 5,10-Methenyltetrahydrofolate. ATP + Folinic acid + H+ <=> ADP + Orthophosphate + 5,10-Methenyltetrahydrofolate (R02301, EC 6.3.3.2). Catalysed by 5-formyltetrahydrofolate cyclo-ligase: FHG68_13485.
* Tetrahydrofolate <=> 10-Formyltetrahydrofolate. L-Methionyl-tRNA + 10-Formyltetrahydrofolate <=> Tetrahydrofolate + N-Formylmethionyl-tRNA (R03940, EC 2.1.2.9). Catalysed by methionyl-tRNA formyltransferase: fmt (FHG68_10775).
* Tetrahydrofolate <=> 5,10-Methenyltetrahydrofolate. 5'-Phosphoribosylglycinamide + 5,10-Methenyltetrahydrofolate + H2O <=> 5'-Phosphoribosyl-N-formylglycinamide + Tetrahydrofolate (R04326, EC 2.1.2.2). Catalysed by phosphoribosylglycinamide formyltransferase 1: FHG68_10305.
* Thiosulfate <=> Sulfite. Thiosulfate + Cyanide ion <=> Sulfite + Thiocyanate (R01931, EC 2.8.1.1). Catalysed by thiosulfate/3-mercaptopyruvate sulfurtransferase: FHG68_05875.
* Adenylyl sulfate <=> P1,P4-Bis(5'-adenosyl)tetraphosphate. Adenylyl sulfate + ATP <=> Sulfate + P1,P4-Bis(5'-adenosyl)tetraphosphate (R01618, EC 2.7.7.53). Catalysed by ATP adenylyltransferase: FHG68_16110.
* Adenosine <=> Adenine. Adenosine + Orthophosphate <=> Adenine + alpha-D-Ribose 1-phosphate (R01561, EC 2.4.2.1). Catalysed by purine-nucleoside/S-methyl-5'-thioadenosine phosphorylase / adenosine deaminase: FHG68_09505; purine/pyrimidine-nucleoside phosphorylase: FHG68_18005.
* AMP <=> Adenine. AMP + Diphosphate <=> Adenine + 5-Phospho-alpha-D-ribose 1-diphosphate (R00190, EC 2.4.2.7). Catalysed by adenine phosphoribosyltransferase: FHG68_20420.
* P1,P4-Bis(5'-adenosyl)tetraphosphate <=> ADP. ADP + ATP <=> Orthophosphate + P1,P4-Bis(5'-adenosyl)tetraphosphate (R00126, EC 2.7.7.53). Catalysed by ATP adenylyltransferase: FHG68_16110.
* ATP <=> AMP. ATP + H2O <=> AMP + Diphosphate (R00087, EC 3.6.1.9). Catalysed by nucleoside triphosphate diphosphatase: mazG.
* ATP <=> 3',5'-Cyclic AMP. ATP <=> 3',5'-Cyclic AMP + Diphosphate (R00089, EC 4.6.1.1). Catalysed by adenylate cyclase: FHG68_02755, FHG68_03980, FHG68_04075, FHG68_05560, FHG68_07440, FHG68_07945, FHG68_12855, FHG68_14165, FHG68_15330, FHG68_16335, FHG68_19940.
* dATP <=> dADP. dATP + Pyruvate <=> dADP + Phosphoenolpyruvate (R01138, EC 2.7.1.40). Catalysed by pyruvate kinase: pyk.
* dADP <=> dAMP. ATP + dAMP <=> ADP + dADP (R01547, EC 2.7.4.3). Catalysed by adenylate kinase: FHG68_16395.
* dAMP <=> Deoxyadenosine. dAMP + H2O <=> Deoxyadenosine + Orthophosphate (R02088, EC 3.1.3.5). Catalysed by 5'/3'-nucleotidase: surE.
* Cob(I)yrinate a,c diamide <=> Adenosyl cobyrinate a,c diamide. Cob(I)yrinate a,c diamide + ATP <=> Adenosyl cobyrinate a,c diamide + Triphosphate (R05220, EC 2.5.1.17). Catalysed by cob(I)alamin adenosyltransferase: FHG68_10865.
* 1-(5'-Phosphoribosyl)-5-amino-4-imidazolecarboxamide <=> 5-Amino-4-imidazolecarboxyamide. 1-(5'-Phosphoribosyl)-5-amino-4-imidazolecarboxamide + Diphosphate <=> 5-Amino-4-imidazolecarboxyamide + 5-Phospho-alpha-D-ribose 1-diphosphate (R04378, EC 2.4.2.7). Catalysed by adenine phosphoribosyltransferase: FHG68_20420.
* IMP <=> Hypoxanthine. IMP + Diphosphate <=> Hypoxanthine + 5-Phospho-alpha-D-ribose 1-diphosphate (R01132, EC 2.4.2.8). Catalysed by hypoxanthine phosphoribosyltransferase: hpt.
* Dimethylallyl diphosphate <=> tRNA containing 6-isopentenyladenosine. Dimethylallyl diphosphate + tRNA adenine <=> Diphosphate + tRNA containing 6-isopentenyladenosine (R01122, EC 2.5.1.75). Catalysed by tRNA dimethylallyltransferase: miaA (FHG68_08050).
* 3-Methyl-2-oxobutanoic acid <=> L-Valine. L-Valine + Pyruvate <=> 3-Methyl-2-oxobutanoic acid + L-Alanine (R01215, EC 2.6.1.66). Catalysed by valine--pyruvate aminotransferase: FHG68_00730; alanine-synthesizing transaminase: FHG68_18405.
* D-Fructose 1-phosphate <=> Glycerone phosphate. D-Fructose 1-phosphate <=> Glycerone phosphate + D-Glyceraldehyde (R02568, EC 4.1.2.13). Catalysed by fructose-bisphosphate aldolase, class I: FHG68_08110.
* beta-D-Glucose <=> beta-D-Glucose 6-phosphate. ATP + beta-D-Glucose <=> ADP + beta-D-Glucose 6-phosphate (R01600, EC 2.7.1.2). Catalysed by glucokinase: FHG68_13905.
* CTP <=> CMP. CTP + H2O <=> CMP + Diphosphate (R00515, EC 3.6.1.9, 3.6.1.-). Catalysed by nucleoside triphosphate diphosphatase: mazG; nucleoside triphosphate pyrophosphatase: maf (FHG68_00065).
* CMP <=> Cytidine. CMP + H2O <=> Cytidine + Orthophosphate (R00511, EC 3.1.3.5). Catalysed by 5'/3'-nucleotidase: surE.
* Cytidine <=> Cytosine. Cytidine + Orthophosphate <=> Cytosine + alpha-D-Ribose 1-phosphate (R02296, EC 2.4.2.2). Catalysed by purine/pyrimidine-nucleoside phosphorylase: FHG68_18005.
* CDP <=> CMP. ATP + CMP <=> ADP + CDP (R00512, EC 2.7.4.25). Catalysed by CMP/dCMP kinase: FHG68_13435.
* dCTP <=> dUTP. dCTP + H2O <=> dUTP + Ammonia (R02325, EC 3.5.4.13). Catalysed by dCTP deaminase: FHG68_00310.
* dUDP <=> dUMP. ATP + dUMP <=> ADP + dUDP (R02098, EC 2.7.4.9). Catalysed by dTMP kinase: tmk.
* L-Lysine <=> (3S)-3,6-Diaminohexanoate (R00461, EC 5.4.3.2). Catalysed by lysine 2,3-aminomutase: FHG68_06165, FHG68_20595.
* L-Serine <=> 5,10-Methylenetetrahydromethanopterin. L-Serine + 5,6,7,8-Tetrahydromethanopterin <=> 5,10-Methylenetetrahydromethanopterin + Glycine + H2O (R09099, EC 2.1.2.1). Catalysed by glycine hydroxymethyltransferase: FHG68_13610.
* Chitobiose <=> N-Acetyl-D-glucosamine. Chitobiose + H2O <=> 2 N-Acetyl-D-glucosamine (R00022, EC 3.2.1.52). Catalysed by beta-N-acetylhexosaminidase: FHG68_12985, FHG68_13565.
* Uroporphyrinogen I <=> Coproporphyrinogen I. Uroporphyrinogen I <=> Coproporphyrinogen I + 4 CO2 (R04972, EC 4.1.1.37). Catalysed by uroporphyrinogen decarboxylase: FHG68_19530.
* Heme <=> Heme O. Heme + H2O + trans,trans-Farnesyl diphosphate <=> Heme O + Diphosphate (R07411, EC 2.5.1.141). Catalysed by heme o synthase: cyoE (FHG68_18350).
* Heme O <=> Heme A. Heme O + H2O + 2 Acceptor <=> Heme A + 2 Reduced acceptor (R07412, EC 1.17.99.9). Catalysed by heme a synthase: FHG68_18345.
* Heme <=> Biliverdin. Heme + 6 Reduced ferredoxin + 3 Oxygen + 6 H+ <=> Biliverdin + Fe2+ + CO + 6 Oxidized ferredoxin + 3 H2O (R11579, EC 1.14.15.20). Catalysed by heme oxygenase (biliverdin-producing, ferredoxin): FHG68_20395.
* Hydroxyproline <=> L-1-Pyrroline-3-hydroxy-5-carboxylate. Hydroxyproline + NAD+ <=> L-1-Pyrroline-3-hydroxy-5-carboxylate + NADH + H+ (R03291, EC 1.5.1.2). Catalysed by pyrroline-5-carboxylate reductase: proC.

The pathway described above: Metabolic pathways - Leptospira weilii
KEGG pathway lwl01100
